A KEGG organism pathway
Organism: Streptomyces sp. CLI2509 (Prokaryotes > Bacteria > Actinomycetota > Streptomyces)
Projected from a reference pathway through KEGG orthologs, so not all of it need apply to this organism.
Only part of this genome's gene assignments is listed here.

Reactions
* D-Glucose 1-phosphate <=> UDP-glucose. UTP + D-Glucose 1-phosphate <=> Diphosphate + UDP-glucose (R00289, EC 2.7.7.9). Catalysed by UTP--glucose-1-phosphate uridylyltransferase: CAC01_18095.

Name of this pathway: Amino sugar and nucleotide sugar metabolism - Streptomyces sp. CLI2509
KEGG pathway stcl00520
Class: Metabolism > Glycan biosynthesis and metabolism

Modules complete in this genome
* UDP-Glc biosynthesis, Glc => UDP-Glc (M00549)
